blankName (saracardoso/Metabolic_Models): Exchange/demand reactions
Organism: Homo sapiens
1497 reactions.

1. Transport of Myo-Inositol 1-Phosphate, Proton Symport
   H+ [extracellular] + inositol-1-phosphate [extracellular] -> H+ [cytosol] + inositol-1-phosphate [cytosol]
   Evidence: PMID 8145081 Closed in the default model.

Boundary reactions, extracellular, both ways: benzo[a]pyrene; naphthalene; aflatoxin B1; trichloroethene; bromobenzene; 7,12-dimethylbenz[a]anthracene; 4-(n-nitrosomethylamino)-1-(3-pyridyl)-1-butanone; 1-nitronaphthalene; 1,1-dichloroethylene; 1,2-dibromoethane; TAG-extraction; propanoate; butyrate; valeric acid; hexanoic acid; octanoic acid; nonanoic acid; decanoic acid; glucose; linoleate; linolenate; phytanic acid; histidine; isoleucine; leucine; lysine; methionine; phenylalanine; threonine; tryptophan; valine; H2O; O2; HDL; LDL; chylomicron remnant; VLDL remnant; LDL remnant; CO2; alanine; asparagine; glutamine; tyrosine; cysteine; arginine; glycine; proline; serine; aspartate; glutamate; Pi; NH3; sulfate; urate; Fe2+; HCO3-; H+; choline; ethanolamine; glycerol; acetate; ornithine; sulfite; methylimidazoleacetic acid; 4-aminobutyrate; dopamine; noradrenaline; 5-hydroxy-L-tryptophan; adrenaline; Fe3+; D-aspartate; D-alanine; ethanol; 5-formyl-THF; lactose; H2S; 1-methylnicotinamide; dihydroneopterin; biotin; biocytin; keratan sulfate I; keratan sulfate I, degradation product 1; keratan sulfate II (core 2-linked); keratan sulfate II (core 4-linked); chondroitin sulfate A (GalNAc4S-GlcA) proteoglycan; chondroitin sulfate B - dermatan sulfate (IdoA2S-GalNAc4S) proteoglycan; chondroitin sulfate C (GalNAc6S-GlcA) proteoglycan; chondroitin sulfate D (GlcNAc6S-GlcA2S) proteoglycan; chondroitin sulfate E (GalNAc4,6diS-GlcA) proteoglycan; hyaluronate; de-Fuc form of PA6; PA6; sialyl-Tn antigen; disialyl-T antigen; estradiol-17beta 3-glucuronide; sarcosine; acetoacetate; pyruvate; (R)-3-hydroxybutanoate; L-lactate; D-lactate; mannose; xylitol; fructose; galactose; ADP-ribose; nicotinate; riboflavin; pyridoxine; pantothenate; folate; retinol; nitrite; chloride; alpha-tocopherol; alpha-tocotrienol; gamma-tocopherol; ITP; dITP; ascorbate; thiamin; hydrogen-cyanide; homoserine; leukotriene F4; oxalate; lipoic acid; glucosamine; selenate; 2-acetyl-1-alkyl-sn-glycero-3-phosphocholine; citrulline; D-xylose; glycophosphatidylinositol-(GPI)-anchored-protein-precursor; 10-formyl-THF; 10-formyl-THF-glu(7); 13-cis-retinoyl-glucuronide; 24R,25-dihyoxyvitamin D2; 25-hydroxyvitamin D2; calcidiol; 2-hydroxybutyrate; 2-methylcitrate; 3,4-dihydroxyphenylethyleneglycol; L-dopa; cGMP; L-3-amino-isobutanoate; D-3-amino-isobutanoate; 4-hydroxy-debrisoquine; 4-hydroxyphenylacetate; isocaproic-aldehyde; 4-pyridoxate; 5-alpha-dihydrotestosterone.

Boundary reactions, extracellular, both ways: 5alpha-dihydrotestosterone-glucuronide; 5-hydroxy-omeprazole; 5-methyl-THF; heptaglutamyl-folate(DHF); heptaglutamyl-folate(THF); L-arabitol; acetaldehyde; acetone; 3,8-LD1; disialylgalactosylgloboside; adenine; adenosine; ADP; ADP-ribose-2-phosphate; etiocholan-3alpha-ol-17-one 3-glucuronide; AKG; beta-alanine; aldosterone; AMP; androsterone; androsterone-glucuronide; antipyrine; 20alpha-hydroxy-4-pregnen-3-one; aquacob(III)alamin; L-arabinose; bilirubin; cAMP; beta-carotene; (-)-trans-carveol; cys-gly; cholate; glycocholate; taurocholate; glycochenodeoxycholate; taurochenodeoxycholate; cholesterol; citrate; CMP; CO; creatine; cytosine; L-carnitine; cortisol; corticosterone; cytidine; deoxycytidine; deoxyadenosine; debrisoquin; dehydroascorbic acid; dehydroepiandrosterone sulfate; dihydrofolate; edaravone; 2,6-dimethylheptanoyl-carnitine; dopamine-3-O-sulfate; deoxyribose; deoxyuridine; aflatoxin B1-exo-8,9-epoxide; estradiol-17beta; 16-glucuronide-estriol; estrone 3-sulfate; formate; IV3Neu5Ac,III4Fuc-Lc4Cer; fucfucfucgalacglc13galacglcgal14acglcgalgluside heparan sulfate; 6-deoxy-L-galactose; globoside; GD1c; GDP; betaine; glycerate; GMP; GQ1b; GQ1balpha; guanosine; GSSG; GSH; GTP; H2O2; 4-hydroxy-17beta-estradiol; hypoxanthine; IMP; inositol; inosine; cystine; leukotriene A4; leukotriene B4; leukotriene C4; LTD4; leukotriene E4; limonene; maltose; methanol; L-metanephrine; methylglyoxal; NAD+; NADP+; nicotinamide; NO; norepinephrine sulfate; 9-O-acetylated-GD3; 9-O-acetylated-GT3; omeprazole; (1R,2S)-naphthalene 1,2-oxide; phenylacetylglutamine; progesterone; prostaglandin D2; prostaglandin E1; prostaglandin E2; prostaglandin F2alpha; pyridoxamine; pyridoxal; ribitol; retinoate; retinoyl-glucuronide; ribose; (S)-3-sulfolactate; sphinganine-1-phosphate; sphingosine-1-phosphate; serotonin; succinate; sucrose; D-tagatose; taurine; thiocyanate; THF; thymidine; thyroxine; triiodothyronine; testosterone; testosterone glucuronide; thiosulfate; thromboxane A2; UDP; UMP; uracil; urea; uridine; UTP; vitamin D2; vitamin D3; galactosylglycerol; XTP; estriol; etiocholanolone; D-ornithine; D-arginine; ADP-glucose; ADP-mannose; D-ribulose; creatinine; glucose-1,6-bisphosphate.

Boundary reactions, extracellular, both ways: L-iduronic acid; D-glucitol; G00022; G00032; N-acetyl-D-mannosamine; orotate; pyridoxal-phosphate; xanthurenate; homovanillate; V3(NeuAc)2-Gb5Cer; n5m2masn; coproporphyrin I; coproporphyrin III; gpi_sig; dgpi_prot heparan sulfate; dem2emgacpail_prot heparan sulfate; 3-deoxy-D-glycero-D-galacto-2-nonulosonic acid; mem2emgacpail_prot heparan sulfate; m3gacpail_prot heparan sulfate; spermine; dolichol; glycogen; adrenic acid; eicosanoate; arachidonate; ATP; DPA; DHA; 1,2-diacylglycerol-LD-TAG pool; dihomo-gamma-linolenate; omega-3-arachidonic acid; elaidate; Leb Glycolipid; (S)-Glycerate; palmitate; palmitolate; cerotic acid; histamine; margaric acid; lignocerate; (6Z,9Z)-octadecadienoic acid; gamma-linolenate; 2-lysolecithin pool; 1-acylglycerol-3P pool; nervonic acid; stearate; oleate; PC-LD pool; PG-CL pool; Phytanate; PS-LD pool; pentadecylic acid; retinyl-ester; stearidonic acid; TAG-VLDL pool; (9Z,12Z,15Z,18Z,21Z)-TPA; (6Z,9Z,12Z,15Z,18Z)-TPA; (9Z,12Z,15Z,18Z)-TTA; EPA; myristic acid; cis-vaccenic acid; cholesterol-ester pool; 4-aminobutanal; CTP; dGMP; dGTP; DHAP; FAD; formaldehyde; glucose-1-phosphate; 3-ketolactose; uroporphyrinogen I; coproporphyrinogen I; GM2; GM1; PRPP; UDP-glucose; CDP; apoA1; MAM00186s; chitobiose; Chenodeoxycholate; taurolithocholate; glycolithocholate; tauroursodeoxycholate; glycoursodeoxycholate; sulfochenodeoxycholate; lithocholate; ursodeoxycholate; sulfoglycolithocholate; sulfotaurolithocholate; prostaglandin A1; prostaglandin A2; prostaglandin B2; prostaglandin E3; prostaglandin F1alpha; malonyl-CoA; eicosanoyl-CoA; CoA; 3-oxodocosanoyl-CoA; hypothiocyanite; Cyanosulfurous Acid Anion; Cyanate; hypochlorite; nitryl-chloride; gamma-CEHC-glucuronide; gamma-carboxyethyl-hydroxychroman; ceramide pool; alloxan; hepoxilin A3; 3-Hydroxy Butyryl Carnitine; 3-Hydroxydodecanoylcarnitine; 3-Hydroxydecanoylcarnitine; 3-Hydroxyhexadecenoylcarnitine; 3-Hydroxyhexadecanoylcarnitine; 3-Hydroxy-Isovaleryl Carnitine; 3-Hydroxyoctadecadienoylcarnitine; 3-Hydroxyoctadecanoyl Carnitine; 3-Hydroxy-Tetradecanoyl Carnitine; 3-Hydroxy Tetradecenoyl-7-Carnitine; 3-Hydroxy Trans7,10-Hexadecadienoyl Carnitine; 3-Hydroxy Trans5,8Tetradecadienoyl Carnitine; Decanoyl Carnitine; Sebacoyl Carnitine; Dodecanedioyl Carnitine; Hexadecanedioic Acid Mono-L-Carnitine Ester; O-butanoylcarnitine; Tiglyl Carnitine; Glutaryl Carnitine; Hexanoyl Carnitine; Adipoyl Carnitine; L-octanoylcarnitine; Suberyl Carnitine; cis-erucic acid; behenic acid; Docosanedioicacid; Isovaleryl Carnitine; trans-4-hydroxy-L-proline; carnosine; 3alpha,12alpha-dihydroxy-5beta-cholanate; Glycylsarcosine; Leucylleucine; taurodeoxycholate; FMN; ubiquinone; ubiquinol; 4-hydroxyphenylpyruvate; 3-methyl-2-oxobutyrate; 2-oxo-3-methylvalerate; 4-methyl-2-oxopentanoate.

Boundary reactions, extracellular, both ways: 5-methylthioadenosine; 5-oxoproline; SAH; anthranilate; 2-phospho-D-glycerate; 5-hydroxyindoleacetate; phosphocholine; L-cystathionine; dimethylglycine; ethanolamine-phosphate; sn-glycerol-3-PC; glyceraldehyde; guanidinoacetate; homocysteine; isocitrate; 4-hydroxy-2-quinolinecarboxylic acid; L-2-aminoadipate; kynurenine; PEP; quinolinate; xanthosine; 3-phospho-D-glycerate; 3-hydroxyanthranilate; UDP-glucuronate; 3-hydroxy-L-kynurenine; sn-glycerol-3-phosphate; argininosuccinate; O-acetylcarnitine; O-propanoylcarnitine; (6Z,9Z)-octadecadienoylcarnitine; octadecenoylcarnitine(5); stearoylcarnitine; L-palmitoylcarnitine; palmitoleoyl-carnitine; 8,9-EET; 12(S)-HPETE; 15(S)-HPETE; 15-Keto-Prostaglandin F2A; 2-oxoadipate; 4-hydroxyphenyllactate; 3-hydroxyisobutyrate; hydracrylate; 3-(3-Hydroxy-Phenyl)Propionate Hydroxy Derivative Glucuronide; 3-Methylhistidine; 4-acetamidobutanoate; gamma-butyrobetaine; dihydrothymine; 5,6-Dihydrouracil; 5(S)-HPETE; provitamin D3; Acetyl-Glycine; N-acetylornithine; Adipic Acid; SAM; 19-Hydroxyandrost-4-Ene-3,17-Dione; (S)-2-aminobutanoate; 13(S)-HPODE; 5(S)-HETE; prostaglandin J2; lipoxin A4; anandamide; 5,6-EET; 11,12-EET; 14,15-EET; 9(10)-EpOME; 12(13)-EpOME; 6-oxo-prostaglandin F1alpha; beta-hydroxy-beta-methylbutyrate; 3-O-methyldopa; 6-trans-LTB4; 15(S)-HETrE; 15-deoxy-PGD2; androsterone sulfate; 15(S)-HEPE; leukotriene B5; 14,15-DiHETE; cortisone; Dodecanedioic Acid; (9E)-octadecenoylcarnitine; methylmalonate; Hexadecanediocacid; homogentisate; Homocitrulline; hexanoyl-CoA; linoleic-carnitine; L-pipecolate; (R)-mevalonate; L-hydroxylysine; Sebacicacid; Suberic Acid; N6,N6,N6-trimethyl-L-lysine; tetradecenoylcarnitine(5); thromboxane B2; urocanate; 10-HETE; 3-(3-Hydroxy-Phenyl)Propionate; 3-methoxytyramine; 5-aminolevulinate; D-Arabitol; allantoin; cis-gondoic acid; lauric acid; glycolate; L-cysteate; phenylacetate; 3-phosphoserine; (9E)-tetradecenoic acid; hippurate; benzoate; P-Cresol; P-Cresol Sulfate; normetanephrine; 16alpha-hydroxyestrone; retinal; maltotetraose; L-Prolinylglycine; dihydrobiopterin; tetrahydrobiopterin; Arginyl-Glutamyl-Glutamate; Aspartyl-Glutamyl-Tryptophan; Lysyl-Glutamyl-Glutamate; SM pool; L-Homocystine; F1alpha; N-acetylgalactosamine; N-acetylneuraminate; creatine-phosphate; azelaic acid; 3alpha,7alpha-dihydroxy-5beta-cholestanate; 3alpha,7alpha,12alpha-trihydroxy-5beta-cholestanate; 7-Ketolithocholate; 2-oxobutyrate; D-gluconic acid; fumarate; Glycylproline; malate; PPi; indoleacetate; NH4+; galactitol; D-glucarate; glucuronate; putrescine; spermidine; xanthine; 4-hydroxybenzoate; 3,4-dihydroxyphenylacetate; phenylpyruvate; tyramine; 2-hydroxyphenylacetate.

Boundary reactions, extracellular, both ways: lanosterol; vanillylmandelate; glyoxalate; 2-methylbutyrylglycine; isovalerylglycine; Succinylacetone; 2-Hydroxy-Isovalerate; 2-Methyl-3-Hydroxy-Valerate; 3-Hydroxy-3-Methyl-Glutarate; 3-Hydroxy-Glutarate; 4-Hydroxy-Butyrate; 7Z,10Z-Hexadecadienoic Acid; (Z,Z,Z)-7,10,13-Hexadecatrienoic Acid; Trans-Delta-2-Heptadecanoic Acid; 5,8,11,14,17-Eicosapentenoic Acid; N-acetyl-L-cysteine; 4-coumarate; 15(R)-HEPE; ecgonine-methyl ester; 12-hydroxy-arachidonate; 18-hydroxy-arachidonate; squalene; 5-guanidino-2-oxopentanoate; 4-androstene-3,17-dione; dehydroepiandrosterone; 16alpha-hydroxydehydroepiandrosterone; 5alpha-androstane-3,17-dione; 5alpha-androstane-3alpha,17beta-diol; estrone; 2-hydroxyestrone; 2-hydroxyestradiol-17beta; 2-methoxyestrone; 2-methoxyestradiol-17beta; 21-hydroxyallopregnanolone; 11-deoxycortisol; 11-deoxycorticosterone; pregnenolone; allopregnanolone; 17alpha-hydroxyprogesterone; 17alpha-hydroxypregnenolone; 5alpha-pregnane-3,20-dione; pregnenolone sulfate; 17alpha-hydroxypregnenolone sulfate; 24-hydroxycholesterol; 26-hydroxycholesterol; 25-hydroxycholesterol; desmosterol; cholesterol-sulfate; 3-iodo-L-tyrosine; 3,5-diiodo-L-tyrosine; 13-cis-retinoate; 9-cis-retinoate; 2,5-dihydroxybenzoate; 3,4-dihydroxymandelate; formyl-N-acetyl-5-methoxykynurenamine; peroxynitrite; (18R)-HEPE; 5(S)-HEPE; 5,15-DiHETE; 15-deoxy-prostaglandin J2; 11-dehydro-thromboxane B2; 4-hydroxy-2-nonenal; homocysteine-thiolactone; gamma-glutamyl-cysteine; N8-acetylspermidine; 5-methoxytryptophol; melatonin; 6-hydroxymelatonin; tryptamine; picolinic acid; salsolinol; uroporphyrin I; N-methylhistamine; porphobilinogen; 1,3-diaminopropane; methylamine; propane-1,2-diol; L-xylulose; D-xylulose; malonic-dialdehyde; sphingosine; hexadecenoylcarnitine(9); imidazole-4-acetate; 5-hydroxytryptophol; 5,10-methylene-THF; protoporphyrin; aminoacetone; quinonoid dihydrobiopterin; sphinganine; selenomethionine; N1-acetylspermidine; calcitriol; pristanic acid; 12,13-hydroxyoctadec-9(z)-enoate; 9,10-hydroxyoctadec-12(Z)-enoate; fructose-1,6-bisphosphate; cocaine; 5-amino-2-oxopentanoic acid; apoC1; Dopamine 4-O-Sulphate; Dopamine-4-O-Glucuronide; Dopamine-3-O-Glucuronide; 4-S-Glutathionyl-5,6-Dihydroxyindoline; 5-S-glutathionyl-dopamine; 1,2-dehydrosalsolinol; GD3; glucosylceramide pool; GM3; CMP-N-acetylneuraminate; 3,4-Dihydroxyphenylethanol; PI pool; 12(S)-HHT; 5-S-glutathionyl-L-dopa; Galactosyl Glucosyl Ceramide; GA1; Ganglioside Gm1; NADH; Ursodeoxycholic acid 3-sulfate; 3'-S-hydroxy-pravastatin; 3'-S-hydroxy-pravastatin-tetranor; 6'-beta-hydroxy-lovastatin lactone form; 6'-exomethylene-lovastatin-acid form; 6'-exomethylene-lovastatin lactone form; acetaminophen/paracetamol; allopurinol; desacyl dehydro-pravastatin; 3'-hydroxy-iso-delta-4',5'-hydroxy acid form of lovastatin; lovastatin lactone form; oxypurinol; pravastatin; sulphate-conjugate-acetaminophen; 2-arachidonoylglycerol; TAG-chylomicron pool; (10Z)-heptadecenoic acid; (11Z,14Z)-eicosadienoic acid; (11Z,14Z,17Z)-eicosatrienoic acid; (13Z)-eicosenoic acid; (13Z,16Z)-docosadienoic acid; 10,13,16,19-docosatetraenoic acid; 10,13,16-docosatriynoic acid; 13,16,19-docosatrienoic acid; 7-palmitoleic acid; 9-eicosenoic acid; cis-cetoleic acid; henicosanoic acid; mead acid; nonadecylic acid; physeteric acid; tricosanoic acid; tridecylic acid.

Boundary reactions, extracellular, both ways: ximenic acid; retinyl palmitate; biomass; chenodiol; LacCer pool; steroids; xenobiotics; arachidonate derivatives; 1,2-diacylglycerol-LD-PC pool.

Boundary reactions, extracellular, closed by default: chylomicron; SMCFA-blood-pool; heptylic acid; undecylic acid; NEFA blood pool in; VLDL; HDL remnant; NEFA blood pool out; phospholipids extracellular pool; PNP; thiamin-P; thiamin-PPP; heme; heparan sulfate proteoglycan; hyaluronan biosynthesis, precursor 1; n2m2nmasn; LPL; iodide; gamma-tocotrienol; chitin-component; 1-organyl-2-lyso-sn-glycero-3-phosphocholine; 10-formyl-THF-glu(5); 10-formyl-THF-glu(6); fatty acid pool; (24R)-24,25-dihydroxycalciol; 4-nitrocatechol; 4-hydroxy-tolbutamide; 4-nitrophenyl-sulfate; 5alpha-dihydrotestosterone-sulfate; pentaglutamyl-folate(DHF); pentaglutamyl-folate(THF); hexaglutamyl-folate(DHF); 6beta-hydroxytestosterone; hexaglutamyl-folate(THF); type III A glycolipid; type IIIAb; N-acetylglucosamine; acetylcholine; sialyl(1,3)-sialyl(2,6)-galactosylgloboside; sialyl(2,3)-sialyl(2,6)-galactosylgloboside; VI3NeuAc-nLc6Cer; 1-alkyl-2-lysoglycerol-3-phosphocholine; alpha-pinene-oxide; (+)-alpha-pinene; bilirubin-bisglucuronoside; bilirubin-monoglucuronoside; coumarin; deoxyguanosine; digalactosylceramidesulfate; deoxyinosine; ebastine; hydroxylated-ebastine; estrone-glucuronide; III3Fuc-nLc6Cer; glycolipid; fucacgalfucgalacglcgalgluside heparan sulfate; IV3NeuAc,III3Fuc-nLc4Cer; fucfuc132galacglcgal14acglcgalgluside heparan sulfate; fucfucfucgalacglcgal14acglcgalgluside heparan sulfate; lacto-N-fucopentaosyl-III-ceramide; fucgalfucgalacglcgalgluside heparan sulfate; fucosyl-galactosylgloboside; gal-glcnac-gal-globoside; galfuc12gal14acglcgalgluside heparan sulfate; galfucgalacglcgal14acglcgalgluside heparan sulfate; galgalfucfucgalacglcgalacglcgal14acglcgalgluside heparan sulfate; galgalgalthcrm heparan sulfate; GD1beta; (5-L-glutamyl)-L-amino acid; GP1c; GP1calpha; GT1a; guanine; umbelliferone; 6-hydroxypaclitaxel; IDP; maltotriose; 3-mercaptolactate-cysteine-disulfide; nifedipine; hydroxy-nifedipine; O2-; hydroxide; [protein]-L-lysine; perillyl alcohol; sphingosylphosphorylcholine; starch structure 1; starch structure 2; paclitaxel; thymine; tolbutamide; trehalose; 3,5,3-triiodothyronine-4-sulfate; testosterone sulfate; tyramine-O-sulfate; 12-hydroxydodecanoic acid; 14-hydroxytetradecanoic acid; 16-hydroxyhexadecanoic acid; 19-hydroxytestosterone; maltodecaose; phenylacetylglycine; itaconate; hyodeoxycholate; glycodeoxycholate; 4-nitrophenyl-phosphate; 5-L-gamma-glutamyl; agmatine; G00086; spermine dialdehyde; G00040; G00079; G00082; G00083; glcnac-alpha-1,4-core 2; eumelanin; core 5; core 7; core 8; 4-hydroxyretinoic acid; albumin; Fatty Acid 9-Cis-Retinol; ceramide-1P pool; (4Z,7Z,10Z,13Z,16Z)-DPA; Ley Glycolipid; glycogenin G4G7; Glycogen, Structure 4 (Glycogenin-1,6-{2[1,4-Glc], [1,4-Glc]}); Glycogen, Structure 5 (Glycogenin-2[1,4-Glc]); PE-LD pool; (6Z,9Z,12Z,15Z,18Z,21Z)-THA; cholest-5-ene-3beta,7alpha,24(S)-triol; cholest-5-ene-3beta,7alpha,25-triol; cholest-5-ene-3beta,7alpha,27-triol; 6-[(1S,2R)-1,2-dihydroxy-3-triphosphooxypropyl]-7,8-dihydropterin; glycerone; dTMP; dTTP; isomaltose; 3-keto-beta-D-galactose; lactose-6-phosphate; gamma-glutamyl-beta-cyanoalanine; gamma-glutamyl-3-aminopropiononitrile; prostaglandin H2; prostaglandin I2; dTDP; L-3-cyanoalanine; antichymotrypsin; antitrypsin; fibrinogen; haptoglobin; plasminogen; prothrombin.

Boundary reactions, extracellular, closed by default: reverse triiodthyronine; prostaglandin B1; prostaglandin C1; prostaglandin C2; prostaglandin G2; spermine monoaldehyde; spermidine monoaldehyde 2; spermidine dialdehyde; spermidine monoaldehyde 1; maltopentaose; beta-casomorphin; beta-casomorphin (1-6); neocasomorphin; neocasomorphin (1-5); apelin-13; apelin-(1-12); maltoheptaose; maltononaose; 2,3-cyclic-UMP; 3-UMP; kinetensin; kinetensin 1-7; kinetensin 1-8; neuromedin N; neuromedin N(1-4); kinetensin 1-3; kinetensin 4-8; N-acetyl-seryl-aspartyl-lysyl-proline; N-acetyl-seryl-aspartate; lysyl-proline; UDP-galactose; D-galactosyl-N-acylsphingosine; alpha-CEHC-glucuronide; 3-carboxy-alpha-chromanol; Malonyl Carnitine; Succinyl Carnitine; Lauroyl Carnitine; Tetradecadienoyl Carnitine; D-alanyl-D-alanine; Beta-Glucans; Beta Glucan-Glycocholate Complex; Beta Glucan-Taurocholic Acid Complex; Beta Glucan-Taurodeoxycholic Acid Complex; Glycyl-Glycine; Gums; Guar Gum-Deoxyxholic Acid Complex; Guar Gum-Glycocholate Complex; Guar Gum-Taurocholic Acid Complex; Leucyl-Glycine; Pectin; Pectin-Deoxycholic Acid Complex; Pectin-Glycocholate Complex; Pectin-Taurocholic Acid Complex; Psyllium; Psillium-Glycocholic Acid Complex; Psyllium-Taurocholic Acid Complex; Psyllium-Taurodeoxycholic Acid Complex; S-Sulfo-L-Cysteine; cysteamine; dephospho-CoA; hypotaurine; phosphopantetheine; pantetheine; AICAR; N-carbamoyl-L-aspartate; 3-ureidopropionate; dCMP; xanthosine-5-phosphate; nicotinate ribonucleotide; orotidine-5-phosphate; 3-Methyl-Thio-Propionate; 21-hydroxypregnenolone; 3-ureidoisobutyrate; Acetyl-L-Lysine; Acetyl-Threonine; 2-Hydroxyadipic Acid; biliverdin; N-acetylmethionine; lipoxin B4; N-acetyl-L-alanine; N-acetyl-L-asparagine; 5,12,20-TriHETE; N-formimino-L-glutamate; homocarnosine; 20-COOH-LTB4; 20-OH-LTB4; inositol-1-phosphate; N-acetyl-L-aspartate; N-(omega)-hydroxyarginine; saccharopine; Cia-5,8, Tetradecadienoic Acid; threonate; 1-Vaccenoyl-Cholesterol, Cholesterol-Ester (18:1, Delta 11); 1-Linoleoyl-Cholesterol, Cholesterol-Ester (18:2, Delta 9, 12); 1-Gamma-Linolenoyl-Cholesterol, Cholesterol-Ester (18:3, Delta 6, 9, 12); Cholesteryl Arachidonate, Cholesterol-Ester (20:4, Delta 5,8,11,14); 1-Timnodnoyl-Cholesterol, Cholesterol-Ester (20:5, Delta 5,8,11,14,17); Cholesteryl Docosahexanoate, Cholesterol-Ester (22:6, Delta 4,7,10,13,16,19); Acetyl Isoleucine (Chemspider Id: 9964364); N-Acetylleucine; Acetylhomoserine; Phenylacetylglycine_phacgly; N-acetyl-L-glutamate; Glycerol 2-Phosphate; OAA; Phenyllactate; Alanyl-Arginyl-Cysteine; Alanyl-Arginyl-Glycine; Alanyl-Asparaginyl-Leucine; Alanyl-Glycyl-Lysine; Alanyl-Histidyl-Alanine; Alanyl-Lysine-Threonine; Arginyl-Alanyl-Alanine; Arginyl-Alanine-Phenylalanine; Arginyl-Alanyl-Threonine; Arginyl-Arginine; Arginyl-Arginyl-Lysine; Arginyl-Arginyl-Metheonine; Arginyl-Cystinyl-Glycine; Arginyl-Cystinyl-Serine; Arginyl-Glutamyl-Proline; Arginyl-Glycyl-Glycine; Arginyl-Histidyl-Threonine; Arginyl-Leucyl-Phenylalanine; Arginyl-Lysyl-Aspartate; Arginyl-Phenylalanine-Arginine; Arginyl-Prolyl-Methionine; Arginyl-Prolyl-Threonine; Arginyl-Seryl-Serine; Argtyrval; Arginyl-Valyl-Cysteine; Arginyl-Valyl-Tryptophan; Asparaginyl-Asparaginyl-Arginine; Asparaginyl-Cysteinyl-Cysteine; Asparaginyl-Methionyl-Proline; Asparaginyl-Phenylalanyl-Aspartate; Asparaginyl-Phenylalanyl-Cysteine; Asparaginyl-Tyrosyl-Glycine; Asparaginyl-Tyrosyl-Phenylalanine; Asparaginyl-Tyrosyl-Threonine; Asparaginyl-Alanyl-Arginine; Aspartyl-Asparaginyl-Glutamate; Aspartyl-Glutamate; Aspartyl-Glutamyl-Proline; Aspartyl-Histidyl-Cysteine; Aspartyl-Histidyl-Proline; Aspartyl-Lysyl-Glutamate; Aspartyl-Lysyl-Histidine; Aspartyl-Methionyl-Aspartate; Aspartyl-Prolyl-Lysine.

Boundary reactions, extracellular, closed by default: Aspartyl-Valyl-Asparagine; Cystyl-Asparaginyl-Methionine; Cystyl-Aspartyl-Phenylalanine; Cystyl-Cysteine; Cystyl-Glutaminyl-Methionine; Cystyl-Glutamyl-Histidine; Cystyl-Glutamyl-Tryptophan; Cystyl-Leucyl-Threonine; Cystyl-Seryl-Methionine; Cystyl-Tyrosyl-Asparagine; Glutaminyl-Asparaginyl-Glutamine; Glutaminyl-Histidyl-Histidine; Glutaminyl-Histidyl-Lysine; Glutaminyl-Lysyl-Lysine; Glutaminyl-Lysyl-Tryptophan; Glutaminyl-Prolyl-Glutamate; Glutaminyl-Tryptophanyl-Glutamate; Glutaminyl-Tyrosyl-Leucine; Glutaminyl-Arginyl-Leucine; Glutaminyl-Asparaginyl-Leucine; Glutamyl-Glutamate; Glutamyl-Isoleucyl-Lysine; Glutamyl-Leucine; Glutamyl-Methionine; Glutamyl-Methioninyl-Histidine; Glutamyl-Threonine; Glutamyl-Threonyl-Lysine; Glutamyl-Tryptophanyl-Alanine; Glycyl-Histidyl-Asparagine; Glycyl-Histidyl-Lysine; Glycyl-Lysyl-Cysteine; Glycyl-Lysyl-Phenylalanine; Glycyl-Tyrosyl-Lysine; Glycyl-Valyl-Histidine; Histidyl-Arginyl-Cysteine; Histidyl-Arginyl-Serine; Histidyl-Aspartate; Histidyl-Cystyl-Cysteine; Histidyl-Glutaminyl-Alanine; Histidyl-Glutamate; Histidyl-Glutamyl-Glutamine; Histidyl-Lysyl-Lysine; Histidyl-Histidyl-Lysine; Histidyl-Lysyl-Alanine; Histidyl-Lysyl-Glutamate; Histidyl-Lysyl-Isoleucine; Histidyl-Lysyl-Threonine; Histidyl-Lysyl-Valine; Histidyl-Methionine; Histidyl-Methionyl-Glutamine; Histidyl-Phenylalanyl-Arginine; Histidyl-Prolyl-Lysine; Histidyl-Tryptophanyl-Histidine; Isoleucyl-Arginyl-Isoleucine; Isoleucyl-Asparaginyl-Histidine; Isolecyl-Aspartate; Isolecyl-Glutaminyl-Glutamate; Isolecyl-Glycyl-Arginine; Isolecyl-Prolyl-Lysine; Isolecyl-Seryl-Arginine; Isolecyl-Tryptophanyl-Tyrosine; Leucyl-Alanyl-Arginine; Leucyl-Asparaginyl-Aspartate; Leucyl-Aspartyl-Lysine; Leucyl-Leucyl-Tryptophan; Leucyl-Proline; Leucyl-Prolyl-Arginine; Leucyl-Seryl-Tryptophan; Leucyl-Tryptophan; Leucyl-Tryptophanyl-Arginine; Leucyl-Tyrosyl-Tyrosine; Leucyl-Valine; Lysyl-Arginyl-Leucine; Lysyl-Cysteinyl-Histidine; Lysyl-Glutaminyl-Phenylalanine; Lysyl-Lysyl-Lysine; Lysyl-Phenylalanyl-Isoleucine; Lysyl-Tryptophanyl-Arginine; Lysyl-Tyrosyl-Isoleucine; Lysyl-Valyl-Phenylalanine; Lysyl-Valyl-Tryptophan; Methionyl-Arginyl-Leucine; Methionyl-Asparaginyl-Tyrosine; Methionyl-Glutaminyl-Tyrosine; Methionyl-Glycyl-Arginine; Methionyl-Histidyl-Lysine; Methionyl-Methionyl-Isoleucine; Methionyl-Phenylalanyl-Arginine; Methionyl-Tryptophanyl-Phenylalanine; Phenylalanyl-Asparaginyl-Methionine; Phenylalanyl-Aspartate; Phenylalanyl-Glutaminyl-Phenylalanine; Phenylalanyl-Leucine; Phenylalanyl-Leucyl-Aspartate; Phenylalanyl-Leucyl-Histidine; Phenylalanyl-Lysyl-Alanine; Phenylalanyl-Lysyl-Proline; Phenylalanyl-Phenylalanine; Phenylalanyl-Phenylalaninyl-Asparagine; Phenylalanyl-Phenylalaninyl-Threonine; Phenylalanyl-Prolyl-Arginine; Phenylalanyl-Seryl-Tryptophan; Phenylalanyl-Threonyl-Lysine; Phenylalanyl-Tryptophanyl-Leucine; Phenylalanyl-Tyrosine; Phenylalanyl-Tyrosinyl-Glutamine; Phenylalanyl-Tyrosinyl-Lysine; Prolyl-Arginyl-Aspartate; Prolyl-Arginyl-Cysteine; Prolyl-Asparaginyl-Cysteine; Prolyl-Cysteine; Prolyl-Glutaminyl-Proline; Prolyl-Glutamatsyl-Lysine; Prolyl-Histidine; Prolyl-Histidyl-Tyrosine; Prolyl-Leucyl-Arginine; Prolyl-Lysyl-Proline; Prolyl-Phenylalanine; Prolyl-Prolyl-Arginine; Prolyl-Prolyl-Proline; Prolyl-Tryptophanyl-Lysine; Prolyl-Tryptophanyl-Threonine; Prolyl-Valyl-Glutamine; Seryl-Arginyl-Alanine; Seryl-Arginyl-Tryptophan; Seryl-Cysteinyl-Arginine; Seryl-Glycyl-Glutamate; Seryl-Lysyl-Histidine; Seryl-Phenylalanyl-Lysine; Seryl-Tryptophanyl-Histidine; Threonyl-Arginyl-Tyrosine; Threonyl-Asparaginyl-Tyrosine; Threonyl-Glutaminyl-Glutamate; Threonyl-Glutaminyl-Tyrosine; Threonyl-Histidinyl-Histidine; Threonyl-Isoleucyl-Arginine; Threonyl-Methionyl-Arginine; Threonyl-Phenylalanyl-Arginine; Threonyl-Seryl-Arginine; Threonyl-Threonyl-Arginine; Threonyl-Tyrosyl-Methionine; Tryptophanyl-Alanyl-Proline; Tryptophanyl-Arginyl-Alanine; Tryptophanyl-Aspartyl-Aspartate; Tryptophanyl-Glutaminyl-Glutamine; Tryptophanyl-Glutamyl-Glycine; Tryptophanyl-Glutamyl-Leucine; Tryptophanyl-Glutamyl-Proline; Tryptophanyl-Glutamyl-Tyrosine; Tryptophanyl-Glycyl-Leucine.

Boundary reactions, extracellular, closed by default: Tryptophanyl-Glycyl-Phenylalanine; Tryptophanyl-Glycyl-Valine; Tryptophanyl-Histidyl-Methionine; Tryptophanyl-Isoleucyl-Lysine; Tryptophanyl-Isoleucyl-Tryptophan; Tryptophanyl-Leucyl-Valine; Tryptophanyl-Lysine; Tryptophanyl-Methionyl-Arginine; Tryptophanyl-Methionyl-Valine; Tryptophanyl-Phenylalanine; Tryptophanyl-Prolyl-Glycine; Tryptophanyl-Prolyl-Leucine; Tryptophanyl-Prolyl-Valine; Tryptophanyl-Seryl-Tyrosine; Tryptophanyl-Threonyl-Glutamate; Tryptophanyl-Threonyl-Isoleucine; Tryptophanyl-Threonyl-Tyrosine; Tryptophanyl-Tyrosyl-Glutamine; Tryptophanyl-Tyrosyl-Tyrosine; Tryptophanyl-Valyl-Aspartate; Tyrosyl-Alanine; Tyrosyl-Alaninyl-Phenylalanine; Tyrosyl-Arginyl-Glutamate; Tyrosyl-Arginyl-Serine; Tyrosyl-Aspartyl-Arginine; Tyrosyl-Cysteinyl-Glycine; Tyrosyl-Cysteinyl-Threonine; Tyrosyl-Glutamate; Tyrosyl-Leucyl-Arginine; Tyrosyl-Phenylalanyl-Tyrosine; Tyrosyl-Threonine; Tyrosyl-Tryptophanyl-Phenylalanine; Tyrosyl-Tyrosine; Tyrosyl-Valyl-Methionine; Valyl-Arginyl-Glycine; Valyl-Histidyl-Asparagine; Valyl-Leucyl-Phenylalanine; Valyl-Lysyl-Tyrosine; Valyl-Phenylalanyl-Arginine; Valyl-Prolyl-Tryptophan; Valyl-Seryl-Arginine; Valyl-Tryptophanyl-Phenylalanine; Valyl-Tryptophanyl-Valine; Valyl-Valine; Tryptophanyl-Glycyl-Aspartate; Hexanoate (N-C6:0); core 4; glcnac-alpha-1,4-core 1; de-Fuc form of PA6 (wo peptide linkage); cis-aconitate; O-methylhippurate; glycogenin G4G4; 5beta-cholestane-3alpha,7alpha,26-triol; 7alpha-hydroxycholest-4-en-3-one; 7alpha,12alpha-dihydroxycholest-4-en-3-one; Glycylleucine; Glycyl-Phenylalanine; maltohexaose; 3-methylcrotonoylglycine; N-Acetyl-Tyrosine; Vanil-Lactate; N-Acetylvanilalanine; 2-Hydroxy-3-Methyl-Valerate; 2-Methyl-3-Hydroxy-Butyrate; 3-Methyl-Glutaconate; 3-Methyl-Glutarate; Propionyl-Glycine; Mevalonate-Lactone; Tiglyl Glycine; Glutaconate; 3-Hydroxyisovaleric Acid; 3-Hydroxy-Adipate; 3-Hydroxy-Sebacic Acid; 3-Hydoxy-Suberic Acid; 5-Hydroxyhexanoic Acid; 7-Hydroxy-Octanoate; Ethylmalonic Acid; Hexanoyl-Glycine; Methyl-Succinate; Suberyl-Glycine; Trans,Cis,Cis-2,11,14-Eicosatrienoic Acid; isobutyrylglycine; succinate semialdehyde; cholesterol-ester-palm; N-methylsalsolinol; S-adenosylmethioninamine; apoB100; apoC2; apoC3; apoE; 5-S-Cysteinyldopamine; 6,7-dihydroxy-1,2,3,4-tetrahydroisoquinoline; GD2; GD1a; 5-S-Cysteinylglycine Dopa; 5-S-cysteinyldopa; GM1b; GD1b; GT1b; 3-Dehydrochenodeoxychollyc acid; 7oxo-3alpha-hydroxy-5beta-cholan-24-oic acid; 3-Dehydrocholic acid; 3oxo-7alpha,12alpha-Dihydroxy-5beta-cholan-24-oic acid; 3-dehydro-Deoxycholate; 3-dehydro-Lithocholate; Cholic acid-24glucuronide, CA-24G; Cholic acid 3-sulfate; Chenodeoxycholic acid-24glucuronide, CDCA-24G; Chenodeoxycholic acid-3glucuronide, CDCA-3G; Deoxycholic acid-24glucuronide, CDA-24G; Deoxycholic acid-3glucuronide, CDA-3G; Deoxycholic acid 3-sulfate; Glycocholic acid 3-sulfate; Glycochenodeoxycholic acid 3-sulfate; Glycodeoxycholic acid 3-sulfate; Glycoursodeoxycholic acid 3-sulfate; Hyocholic acid-24glucuronide, HCA-24G; Hyocholic acid-6glucuronide, HCA-6G; Hyodeoxycholic acid-24glucuronide, HDCA-24G; Hyodeoxycholic acid-6glucuronide, HDCA-6G; Hyocholic acid; gamma-Muricholate; Lithocholic acid-24glucuronide, CDCA-24G; Lithocholic acid-3glucuronide, CDCA-3G; Lithocholic acid 3-sulfate; Taurocholic acid 3-sulfate; Taurochenodeoxycholic acid 3-sulfate; Taurodeoxycholic acid 3-sulfate; Taurohyocholic acid; N-(3alpha,6alpha,7alpha-Trihydroxy-5beta-cholan-24-oyl)taurine; Tauroursodeoxycholic acid 3-sulfate; 12-HT or M-VI, 12-hydroxy tacrolimus; 13,31-O-Didesmethyl-tacrolimus; 13-O-desmethyl tacrolimus, 13-DMT or M-I; 1,4-Dihydroxy-midazolam; 13,15-O-didesmethyl tacrolimus; 15,31-O-Didesmethyl-tacrolimus; 15-DMT or M-III, 15-O-desmethyl tacrolimus; 1-hydroxy S-ibuprofen; 1-hydroxy S-ibuprofen-glucuronide; 1'-OH-midazolam-glucuronide; 1'-OH-midazolam; 2-hydroxy-atorvastatin-acid / ortho-hydroxy-atorvastatin acid; 2-hydroxy-atorvastatin-acyl-glucuronide; 2-hydroxy-atorvastatin-lactone / ortho-hydroxy-atorvastatin lactone; 2-hydroxy-atorvastatin-lactone-glucuronide; 2-hydroxy-R-ibuprofen; 2-hydroxy-S-ibuprofen; 2-hydroxy S-ibuprofen-glucuronide; 31-DMT or M-II, 31-O-desmethyl tacrolimus; 3'-alpha,5'beta-dihydroxy-pravastatin / 3'-alpha5'beta6'beta-trihydroxy pravastatin; 3',5'-dihydrodiol-simvastatin-lactone form; 3-hydroxy R-ibuprofen; 3-hydroxy S-ibuprofen.

Boundary reactions, extracellular, closed by default: 3-hydroxy S-ibuprofen-glucuronide; 3''-hydroxy-lovastatin acid form; 3'-hydroxy-simvastatin-acid form; 3-alpha-iso-pravastatin; 3-hydroxy-acetaminophen; 4-beta-OH-gliclazide; 4-hydroxy-atorvastatin-acid / para-hydroxy-atorvastatin acid; 4-hydroxy-atorvastatin-lactone / para-hydroxy-atorvastatin lactone; 4-OH-midazolam-glucuronide; 4-OH-midazolam; 3-keto-5,6,-dihydroxy-pravastatin; 5,6-epoxy-3-alpha-iso-pravastatin; 5-hydroxy-fluvastatin; 5-hydroxy-fluvastatin-glucuronide; 6-alpha-OH-gliclazide; 6-beta-OH-gliclazide; 6-beta-OH-gliclazide-glucuronide; 6'-beta-carboxy-simvastatin-acid form; 6-epipravastatin; 6'-beta-hydroxy-methyl-simvastatin-acid form; 6'-beta-hydroxy simvastatin acid; 6-hydroxy-fluvastatin; 6-hydroxy-fluvastatin-glucuronide; 7-alpha-OH-gliclazide; 7-beta-OH-gliclazide; 7-beta-OH-gliclazide-glucuronide; 7-hydroxy-3-alpha-iso-pravastatin; Acetaminophen glucuronide; acetaminophen-glutathione-conjugate; AM19 (cyclosporine); AM1A4N (cyclosporine); AM1Ac (cyclosporine); AM1A (cyclosporine); AM1AL (cyclosporine); AM1c4N9 (cyclosporine); AM1c9 (cyclosporine); AM1c (cyclosporine); AM1c-glucuronide (cyclosporine); AM1 (cyclosporine); AM4N9 (cyclosporine); AM4N (cyclosporine); AM9 (cyclosporine); atorvastatin-acid; atorvastatin-lactone; R-carboxy ibuprofen; S-carboxy ibuprofen; S-carboxy ibuprofen glucuronide; carboxy-gliclazide; cerivastatin; cerivastatin-M1; cerivastatin-M23; cerivastatin-M24; cyclosporine; cyclosporine-sulphate; cysteine-conjugate-acetaminophen; deoxy-fluvastatin-dinor; N-desisopropyl-fluvastatin; dehydro-gliclazide; 31-O-Desmethyl,19-Hydroxy,37, 39-Epoxy-tacrolimus; fluvastatin; des-isopropyl-dihydro-fluvastatin-tetranor; des-isopropyl-dihydro-fluvastatin-tetranor-glucuronide; glucuronide-conjugate of 3-methoxy-acetaminophen; Gliclazide; glucuronide-thiomethyl-acetaminophen conjugate; ibuprofen-R; ibuprofen-S; ibuprofen acyl glucuronide; Losartan-E3174/ losartan-M6; Losartan; Losartan-N1-glucuronide; Losartan-M1; Losartan-M2; Losartan-M4 (glucuronide derivative); Losartan-M5; Losartan-N2-glucuronide / Losartan-M7; Midazolam; Midazolam-glucuronide; acetaminophen-mercapturate-conjugate/N-acetyl-cysteine-acetaminophen; Methyl-hydroxy-gliclazide; N-desmethyl-rosuvastatin; acid metabolite of nifedipine; lactone form of nifedipine; Nitropyridine metabolite of nifedipine; hydroxy metabolite of nifedipine; oxypurinol-1-riboside; oxypurinol-7-riboside; des-isoproylpropionic-acid-fluvastatin; pitavastatin; pitavastatin-lactone; pitavastatin-M3; pravastatin glucuronide; rosuvastatin; rosuvastatin-5S-lactone; sulphate-conjugate-3-methoxy-acetaminophen; simvastatin lactone form; simvastatin dihydroxy acid form; sulphate-conjugate of thiomethyl-acetaminophen; Tacrolimus; taurine conjugate of S-ibuprofen; threo-isomer of fluvastain; trans-lactone-fluvastatin; Torasemide; Torasemide-M1; Torasemide-M3; Torasemide-M5; triol metabolite of pravastatin; thiomethyl-sulphoxide-acetaminophen-glucuronide; thiomethyl-sulphoxide-acetaminophen-sulphate; 1-alpha,25-dihydroxyvitamin D2; 1,2-diacylglycerol-chylomicron pool; fatty acid-chylomicron pool; 1-acylglycerol-chylomicron pool; 1,2-diacylglycerol-VLDL pool; fatty acid-VLDL pool; 1-acylglycerol-VLDL pool; fatty acid-uptake pool; (13Z)-octadecenoic acid; (7Z)-octadecenoic acid; (7Z)-tetradecenoic acid; 12,15,18,21-tetracosatetraenoic acid; 8,11-eicosadienoic acid; 9-heptadecylenic acid; bile-PC pool; carbonate; 20-hydroxy-arachidonate; N-formyl-L-glutamate; dehydrocholic acid; omega-muricholic acid; taurohyocholic acid; glycohyocholic acid; glycohyodeoxycholic acid; glycodehydrocholic acid; hyocholic acid; tauro-omega-muricholic acid; taurodehydrocholic acid; tauro-hyodeoxycholic acid.